Lipids in an organism or community that the file does not name
Subsystem of AalgeraePRA109 (maureencarey/paradigm), a genome-scale metabolic model of an organism or community that the file does not name. It holds 12 reactions and 3 genes.
The model file names no subsystems; reactions are grouped by the subsystem or pathway that their identifiers have in BiGG, VMH, KEGG or MetaCyc, so a group may be only a fragment of its pathway.

- ATP + Coenzyme A + Fatty acid (Iso-C14:0) => AMP + Iso C140 CoA + Diphosphate in the cytoplasm. Fatty acid  CoA ligase  Iso C140, encoded by H311_03069-t26_1-p1.
- ATP + Coenzyme A + Fatty acid (Anteiso-C15:0) => AMP + Anteiso C150 CoA + Diphosphate in the cytoplasm. Fatty acid  CoA ligase  anteiso C150, encoded by H311_03069-t26_1-p1.
- ATP + Coenzyme A + Fatty acid (iso-C16:0) => AMP + Iso C160 CoA + Diphosphate in the cytoplasm. Fatty acid  CoA ligase  Iso C160, encoded by H311_03069-t26_1-p1.
- ATP + Coenzyme A + Fatty acid (Iso-C17:0) => AMP + Iso C170 CoA + Diphosphate in the cytoplasm. Fatty acid  CoA ligase  Iso C170, encoded by H311_03069-t26_1-p1.
- ATP + Coenzyme A + Fatty acid (Anteiso-C17:0) => AMP + Anteiso C170 CoA + Diphosphate in the cytoplasm. Fatty acid  CoA ligase  anteiso C170, encoded by H311_03069-t26_1-p1.
- 0.01 1 2 diacyl sn glycerol 3 phosphate + CTP + H+ => 0.01 CDPdiacylglycerol B subtilis + Diphosphate in the cytoplasm. Phosphatidate cytidylyltransferase, encoded by H311_01061-t26_1-p1.
- Acetyl-CoA + Decanoyl CoA => 3-Oxododecanoyl-CoA + Coenzyme A in the cytoplasm. Acetyl CoA C acyltransferase  decanoyl CoA (EC 2.3.1.16), encoded by H311_01363-t26_1-p1.
- ATP + Coenzyme A + Fatty acid (Anteiso-C17:1) => AMP + Anteiso C171 CoA + Diphosphate in the cytoplasm. Fatty acid  CoA ligase  anteiso C171, encoded by H311_03069-t26_1-p1.
- Acetyl-CoA + Dodecanoyl CoA n C120CoA => 3-Oxotetradecanoyl-CoA + Coenzyme A in the cytoplasm. Acetyl CoA C acyltransferase  dodecanoyl CoA, encoded by H311_01363-t26_1-p1.
- ATP + Coenzyme A + Fatty acid (Iso-C16:1) => AMP + Iso C161 CoA + Diphosphate in the cytoplasm. Fatty acid  CoA ligase  Iso C161, encoded by H311_03069-t26_1-p1.
- ATP + Coenzyme A + Fatty acid (Iso-C15:0) => AMP + Iso C150 CoA + Diphosphate in the cytoplasm. Fatty acid  CoA ligase  Iso C150, encoded by H311_03069-t26_1-p1.
- ATP + Coenzyme A + Fatty acid (Iso-C17:1) => AMP + Iso C171 CoA + Diphosphate in the cytoplasm. Fatty acid  CoA ligase  Iso C171, encoded by H311_03069-t26_1-p1.